Cardiolipin Biosynthesis CL(16:1(9Z)/22:6(4Z,7Z,10Z,13Z,16Z,19Z)/18:2(9Z,12Z)/16:1(9Z)) (SMP0078103, PW079119)

Organism: Bos taurus
Category: Metabolite Pathway / Metabolic
Propagated by homology from SMP0027905

Description:
Cardiolipin (CL) is an important component of the inner mitochondrial membrane where it constitutes about 20% of the total lipid composition. It is essential for the optimal function of numerous enzymes that are involved in mitochondrial energy metabolism. (Wikipedia) Cardiolipin biosynthesis occurs mainly in the mitochondria, but there also exists an alternative synthesis route for CDP-diacylglycerol that takes place in the endoplasmic reticulum. This second route may supplement this pathway. All membrane-localized enzymes are coloured dark green in the image. First, dihydroxyacetone phosphate (or glycerone phosphate) from glycolysis is used by the cytosolic enzyme glycerol-3-phosphate dehydrogenase [NAD(+)] to synthesize sn-glycerol 3-phosphate. Second, the mitochondrial outer membrane enzyme glycerol-3-phosphate acyltransferase esterifies an acyl-group to the sn-1 position of sn-glycerol 3-phosphate to form 1-acyl-sn-glycerol 3-phosphate (lysophosphatidic acid or LPA). Third, the enzyme 1-acyl-sn-glycerol-3-phosphate acyltransferase converts LPA into phosphatidic acid (PA or 1,2-diacyl-sn-glycerol 3-phosphate) by esterifying an acyl-group to the sn-2 position of the glycerol backbone. PA is then transferred to the inner mitochondrial membrane to continue cardiolipin synthesis. Fourth, magnesium-dependent phosphatidate cytidylyltransferase catalyzes the conversion of PA into CDP-diacylglycerol. Fifth, CDP-diacylglycerol--glycerol-3-phosphate 3-phosphatidyltransferase synthesizes phosphatidylglycerophosphate (PGP). Sixth, phosphatidylglycerophosphatase and protein-tyrosine phosphatase dephosphorylates PGP to form phosphatidylglycerol (PG). Last, cardiolipin synthase catalyzes the synthesis of cardiolipin by transferring a phosphatidyl group from a second CDP-diacylglycerol to PG. It requires a divalent metal cation cofactor.

Reactions and transport:
1. NADH + Dihydroxyacetone phosphate + Hydrogen Ion => NAD + Glycerol 3-phosphate; catalyst: Glycerol-3-phosphate dehydrogenase [NAD(+)], cytoplasmic (GPD1)
2. Palmitoleyl-CoA + Glycerol 3-phosphate => Coenzyme A + LPA(16:1(9Z)/0:0); catalyst: Dihydroxyacetone phosphate acyltransferase (GNPAT)
3. Docosahexaenoyl-CoA + LPA(16:1(9Z)/0:0) => Coenzyme A + PA(16:1(9Z)/22:6(4Z,7Z,10Z,13Z,16Z,19Z)); catalyst: 1-acyl-sn-glycerol-3-phosphate acyltransferase delta (AGPAT4)
4. Transport: PA(16:1(9Z)/22:6(4Z,7Z,10Z,13Z,16Z,19Z)) [Mitochondrial Outer Membrane] => PA(16:1(9Z)/22:6(4Z,7Z,10Z,13Z,16Z,19Z)) [Mitochondrial Inner Membrane]
5. PA(16:1(9Z)/22:6(4Z,7Z,10Z,13Z,16Z,19Z)) + Cytidine triphosphate => CDP-DG(16:1(9Z)/22:6(4Z,7Z,10Z,13Z,16Z,19Z)) + Pyrophosphate; catalyst: Phosphatidate cytidylyltransferase 2 (CDS2); EC 2.7.7.41
6. CDP-DG(16:1(9Z)/22:6(4Z,7Z,10Z,13Z,16Z,19Z)) + Glycerol 3-phosphate => PGP(16:1(9Z)/22:6(4Z,7Z,10Z,13Z,16Z,19Z)) + Cytidine monophosphate; catalyst: CDP-diacylglycerol--glycerol-3-phosphate 3-phosphatidyltransferase, mitochondrial (PGS1); EC 2.7.8.5
7. PGP(16:1(9Z)/22:6(4Z,7Z,10Z,13Z,16Z,19Z)) + Water => PG(16:1(9Z)/22:6(4Z,7Z,10Z,13Z,16Z,19Z)) + Phosphate; catalyst: Protein tyrosine phosphatase, mitochondrial 1 (PTPMT1)
8. CDP-DG(18:2(9Z,12Z)/16:1(9Z)) + PG(16:1(9Z)/22:6(4Z,7Z,10Z,13Z,16Z,19Z)) => Cytidine monophosphate + CL(16:1(9Z)/22:6(4Z,7Z,10Z,13Z,16Z,19Z)/18:2(9Z,12Z)/16:1(9Z)); catalyst: CRLS1 protein (CRLS1)

Linked pathways:
Glycolysis via Dihydroxyacetone phosphate

Proteins:
Glycerol-3-phosphate dehydrogenase [NAD(+)], cytoplasmic (GPD1, Q5EA88); Phosphatidate cytidylyltransferase 2 (CDS2, A0JNC1); Dihydroxyacetone phosphate acyltransferase (GNPAT, A4IF87); CDP-diacylglycerol--glycerol-3-phosphate 3-phosphatidyltransferase, mitochondrial (PGS1, Q2KJ28); CRLS1 protein (CRLS1, A5PJS7); Protein tyrosine phosphatase, mitochondrial 1 (PTPMT1, Q2NKZ7); 1-acyl-sn-glycerol-3-phosphate acyltransferase delta (AGPAT4, Q5E9R2)

Metabolites:
CDP-DG(16:1(9Z)/22:6(4Z,7Z,10Z,13Z,16Z,19Z)); CDP-DG(18:2(9Z,12Z)/16:1(9Z)); CL(16:1(9Z)/22:6(4Z,7Z,10Z,13Z,16Z,19Z)/18:2(9Z,12Z)/16:1(9Z)); Coenzyme A; Cytidine monophosphate; Cytidine triphosphate; Dihydroxyacetone phosphate; Docosahexaenoyl-CoA; Glycerol 3-phosphate; Hydrogen Ion; LPA(16:1(9Z)/0:0); NAD; NADH; PA(16:1(9Z)/22:6(4Z,7Z,10Z,13Z,16Z,19Z)); PG(16:1(9Z)/22:6(4Z,7Z,10Z,13Z,16Z,19Z)); PGP(16:1(9Z)/22:6(4Z,7Z,10Z,13Z,16Z,19Z)); Palmitoleyl-CoA; Phosphate; Pyrophosphate; Water

References:
PMID 22409430, PMID 16305752, PMID 19393038